Cysteine and methionine metabolism in Thermoanaerobacter sp. X514
Subsystem of Thermoanaerobacter sp. X514 (ModelSEED/ProjectNotebooks), a genome-scale metabolic model of Thermoanaerobacter sp. X514. It holds 12 reactions and 14 genes.
The model file names no subsystems; reactions are grouped by the subsystem or pathway that their identifiers have in BiGG, VMH, KEGG or MetaCyc, so a group may be only a fragment of its pathway.

reaction | equation | compartment | EC | gene rule | PMID
serine O-acetyltransferase | Acetyl-CoA + L-Serine → O-Acetyl-L-serine + CoA | cytosol | 2.3.1.30 | peg_2221 or peg_824 | -
O3-Acetyl-L-serine acetate-lyase (adding hydrogen sulfide) | O-Acetyl-L-serine + H2S → Acetate + L-Cysteine + H+ | cytosol | 2.5.1.47, 2.5.1.65 | peg_751 or peg_1122 or peg_1413 | -
O-Acetyl-L-homoserine acetate-lyase (adding methanethiol) | H2S2O3 + trdrd + O-Acetyl-L-homoserine ⇌ Acetate + trdox + Homocysteine + Sulfite | cytosol | - | peg_953 | -
5-Methyltetrahydrofolate:L-homocysteine S-methyltransferase | 5-Methyltetrahydrofolate + Homocysteine ⇌ L-Methionine + Tetrahydrofolate | cytosol | 2.1.1.13 | peg_1181 | -
ATP:L-methione S-adenosyltransferase | H2O + ATP + L-Methionine → S-Adenosyl-L-methionine + PPi + Phosphate | cytosol | 2.5.1.6 | peg_431 or peg_1213 | -
S-Adenosyl-L-methionine carboxy-lyase | S-Adenosyl-L-methionine + H+ → S-Adenosylmethioninamine + CO2 | cytosol | 4.1.1.50 | peg_1570 | -
S-Adenosylmethioninamine:putrescine 3-aminopropyltransferase | S-Adenosylmethioninamine + Putrescine ⇌ H+ + 5-Methylthioadenosine + Spermidine | cytosol | 2.5.1.16 | peg_1543 | -
5'-Methylthioadenosine:orthophosphate | H+ + 5-Methylthioadenosine + Phosphate ⇌ Adenine + methylthioribose-1-phosphate | cytosol | 2.4.2.28 | peg_1834 | -
5-Methylthio-5-deoxy-D-ribose-1-phosphate ketol-isomerase | methylthioribose-1-phosphate ⇌ methylthioribulose-1-phosphate | cytosol | 5.3.1.23 | peg_1837 | -
O-Succinyl-L-homoserine succinate-lyase (adding cysteine) | H2S + O-Succinyl-L-homoserine ⇌ Succinate + Homocysteine + H+ | cytosol | 2.5.1.-, 2.5.1.48 | peg_953 | -
Acetyl-CoA:L-homoserine O-acetyltransferase | Acetyl-CoA + L-Homoserine → CoA + O-Acetyl-L-homoserine | cytosol | 2.3.1.31 | peg_954 | -
O-Acetyl-L-homoserine acetate-lyase (adding methanethiol) | H2S + O-Acetyl-L-homoserine → Acetate + Homocysteine + H+ | cytosol | 2.5.1.49, 4.2.99.10 | peg_953 | -